Lipids in Pseudomonas stutzeri 28a24
Subsystem of EMBL GEMs Pseudomonas stutzeri 28a24, a genome-scale metabolic model of Pseudomonas stutzeri 28a24. It holds 5 reactions and 2 genes.
The model file names no subsystems; reactions are grouped by the subsystem or pathway that their identifiers have in BiGG, VMH, KEGG or MetaCyc, so a group may be only a fragment of its pathway.

- Acetyl-CoA + Decanoyl CoA <-> 3-Oxododecanoyl-CoA + CoA in the cytosol. Acetyl CoA C acyltransferase  decanoyl CoA (EC 2.3.1.16), encoded by WP_025241247.1.
- Acetyl-CoA + Dodecanoyl CoA n C120CoA <-> 3-Oxotetradecanoyl-CoA + CoA in the cytosol. Acetyl CoA C acyltransferase  dodecanoyl CoA, encoded by WP_025241247.1.
- O2 + 2 2-Methylbutanoyl-CoA -> 2 H2O + 2 Trans-2-Methylbut-2-enoyl-CoA in the cytosol. Acyl CoA dehydrogenase  2 methylbutnoyl CoA (EC 1.3.99.2), encoded by WP_025243703.1.
- NAD+ + Decanoyl CoA <-> Trans-Dec-2-enoyl-CoA + H+ + NADH in the cytosol. Acyl CoA dehydrogenase  decanoyl CoA (EC 1.1.1, 1.3.99.3), encoded by WP_025243703.1.
- NAD+ + Dodecanoyl CoA n C120CoA <-> H+ + NADH + Trans Dodec 2 enoyl CoA in the cytosol. Acyl CoA dehydrogenase  dodecanoyl CoA, encoded by WP_025243703.1.